Cardiolipin Biosynthesis CL(18:1(9Z)/20:2(11Z,14Z)/22:6(4Z,7Z,10Z,13Z,16Z,19Z)/16:0) (SMP0215326)

Organism: Homo sapiens
Category: Metabolic

Description
Cardiolipin (CL) is an important component of the inner mitochondrial membrane where it constitutes about 20% of the total lipid composition. It is essential for the optimal function of numerous enzymes that are involved in mitochondrial energy metabolism (Wikipedia). Cardiolipin biosynthesis occurs mainly in the mitochondria, but there also exists an alternative synthesis route for CDP-diacylglycerol that takes place in the endoplasmic reticulum. This second route may supplement this pathway. All membrane-localized enzymes are coloured dark green in the image. First, dihydroxyacetone phosphate (or glycerone phosphate) from glycolysis is used by the cytosolic enzyme glycerol-3-phosphate dehydrogenase [NAD(+)] to synthesize sn-glycerol 3-phosphate. Second, the mitochondrial outer membrane enzyme glycerol-3-phosphate acyltransferase esterifies an acyl-group to the sn-1 position of sn-glycerol 3-phosphate to form 1-acyl-sn-glycerol 3-phosphate (lysophosphatidic acid or LPA). Third, the enzyme 1-acyl-sn-glycerol-3-phosphate acyltransferase converts LPA into phosphatidic acid (PA or 1,2-diacyl-sn-glycerol 3-phosphate) by esterifying an acyl-group to the sn-2 position of the glycerol backbone. PA is then transferred to the inner mitochondrial membrane to continue cardiolipin synthesis. Fourth, magnesium-dependent phosphatidate cytidylyltransferase catalyzes the conversion of PA into CDP-diacylglycerol. Fifth, CDP-diacylglycerol--glycerol-3-phosphate 3-phosphatidyltransferase synthesizes phosphatidylglycerophosphate (PGP). Sixth, phosphatidylglycerophosphatase and protein-tyrosine phosphatase dephosphorylates PGP to form phosphatidylglycerol (PG). Last, cardiolipin synthase catalyzes the synthesis of cardiolipin by transferring a phosphatidyl group from a second CDP-diacylglycerol to PG. It requires a divalent metal cation cofactor.

Proteins
Glycerol-3-phosphate dehydrogenase [NAD(+)], cytoplasmic (GPD1, P21695); 1-Acyl-sn-glycerol-3-phosphate acyltransferase epsilon (AGPAT5, Q9NUQ2); Phosphatidate cytidylyltransferase 2 (CDS2, O95674); CDP-diacylglycerol--glycerol-3-phosphate 3-phosphatidyltransferase, mitochondrial (PGS1, Q32NB8); Phosphatidylglycerophosphatase and protein-tyrosine phosphatase 1 (PTPMT1, Q8WUK0); Cardiolipin synthase (CRLS1, Q9UJA2); Glycerol-3-phosphate acyltransferase

Genes in the diagram
GPAM

Metabolites
CDP-DG(22:6(4Z,7Z,10Z,13Z,16Z,19Z)/16:0); Coenzyme A; Cytidine monophosphate; Cytidine triphosphate; Dihydroxyacetone phosphate; Eicosadienoyl-CoA; Glycerol 3-phosphate; Hydrogen Ion; LysoPA(18:1(9Z)/0:0); NAD; NADH; Oleoyl-CoA; PA(18:1(9Z)/20:2(11Z,14Z)); PG(16:0/16:0); Phosphate; Pyrophosphate; Water

Reactions among these elements
1. Dihydroxyacetone phosphate + NADH => Glycerol 3-phosphate + NAD; enzyme: Glycerol-3-phosphate dehydrogenase [NAD(+)], cytoplasmic (GPD1)
2. Oleoyl-CoA + Glycerol 3-phosphate => Coenzyme A + LysoPA(18:1(9Z)/0:0); enzyme: Glycerol-3-phosphate acyltransferase (GPAM), glycerol-3-phosphate acyltransferase
3. LysoPA(18:1(9Z)/0:0) + Eicosadienoyl-CoA => Coenzyme A + PA(18:1(9Z)/20:2(11Z,14Z)); enzyme: 1-Acyl-sn-glycerol-3-phosphate acyltransferase epsilon

References
PMID 16678169, PMID 21173190, PMID 22409430, PMID 18238778, PMID 16460752, PMID 24549054, PMID 7772607, PMID 14702039, PMID 17974005